Cardiolipin Biosynthesis CL(a-13:0/a-15:0/a-15:0/a-21:0)[rac] (SMP0590646)

Organism: Rattus norvegicus
Category: Metabolite Pathway / Metabolic
Propagated by homology from SMP0359710

Description
Cardiolipin (CL) is an important component of the inner mitochondrial membrane where it constitutes about 20% of the total lipid composition. It is essential for the optimal function of numerous enzymes that are involved in mitochondrial energy metabolism (Wikipedia). Cardiolipin biosynthesis occurs mainly in the mitochondria, but there also exists an alternative synthesis route for CDP-diacylglycerol that takes place in the endoplasmic reticulum. This second route may supplement this pathway. All membrane-localized enzymes are coloured dark green in the image. First, dihydroxyacetone phosphate (or glycerone phosphate) from glycolysis is used by the cytosolic enzyme glycerol-3-phosphate dehydrogenase [NAD(+)] to synthesize sn-glycerol 3-phosphate. Second, the mitochondrial outer membrane enzyme glycerol-3-phosphate acyltransferase esterifies an acyl-group to the sn-1 position of sn-glycerol 3-phosphate to form 1-acyl-sn-glycerol 3-phosphate (lysophosphatidic acid or LPA). Third, the enzyme 1-acyl-sn-glycerol-3-phosphate acyltransferase converts LPA into phosphatidic acid (PA or 1,2-diacyl-sn-glycerol 3-phosphate) by esterifying an acyl-group to the sn-2 position of the glycerol backbone. PA is then transferred to the inner mitochondrial membrane to continue cardiolipin synthesis. Fourth, magnesium-dependent phosphatidate cytidylyltransferase catalyzes the conversion of PA into CDP-diacylglycerol. Fifth, CDP-diacylglycerol--glycerol-3-phosphate 3-phosphatidyltransferase synthesizes phosphatidylglycerophosphate (PGP). Sixth, phosphatidylglycerophosphatase and protein-tyrosine phosphatase dephosphorylates PGP to form phosphatidylglycerol (PG). Last, cardiolipin synthase catalyzes the synthesis of cardiolipin by transferring a phosphatidyl group from a second CDP-diacylglycerol to PG. It requires a divalent metal cation cofactor.

References
PMID 15057822, PMID 22673903, PMID 15489334, PMID 15632090